One carbon pool by folate - Actinobacillus pleuropneumoniae AP76 (serotype 7)
KEGG pathway apa00670
Organism: Actinobacillus pleuropneumoniae AP76 (serotype 7) (Prokaryotes > Bacteria > other Gammaproteobacteria > Actinobacillus)
Derived from the reference map by orthology, which does not show that the pathway is active here.
Class: Metabolism > Metabolism of cofactors and vitamins

[C1-unit interconversion, prokaryotes (module M00140, complete in this genome)]
1) Tetrahydrofolate <=> 5,10-Methylenetetrahydrofolate. 5,10-Methylenetetrahydrofolate + Glycine + H2O <=> Tetrahydrofolate + L-Serine (R00945, EC 2.1.2.1). Catalysed by glycine hydroxymethyltransferase: glyA (APP7_0213).
2) 5,10-Methylenetetrahydrofolate <=> 5,10-Methenyltetrahydrofolate. 5,10-Methylenetetrahydrofolate + NADP+ <=> 5,10-Methenyltetrahydrofolate + NADPH (R01220, EC 1.5.1.5). Catalysed by methylenetetrahydrofolate dehydrogenase (NADP+) / methenyltetrahydrofolate cyclohydrolase: folD (APP7_0956).
3) 5,10-Methenyltetrahydrofolate <=> 10-Formyltetrahydrofolate. 5,10-Methenyltetrahydrofolate + H2O <=> 10-Formyltetrahydrofolate + H+ (R01655, EC 3.5.4.9). Catalysed by methylenetetrahydrofolate dehydrogenase (NADP+) / methenyltetrahydrofolate cyclohydrolase: folD.
4) 10-Formyltetrahydrofolate <=> Tetrahydrofolate. Tetrahydrofolate + Formate + ATP <=> ADP + Orthophosphate + 10-Formyltetrahydrofolate (R00943, EC 6.3.4.3). Catalysed by formate--tetrahydrofolate ligase: fhs (APP7_0543).

[Further reactions]
- L-Methionine => S-Adenosyl-L-methionine. Orthophosphate + Diphosphate + S-Adenosyl-L-methionine <=> ATP + L-Methionine + H2O (R00177, EC 2.5.1.6). Catalysed by S-adenosylmethionine synthetase: metK (APP7_1138).
- 5,10-Methylenetetrahydrofolate <=> Dihydrofolate. dUMP + 5,10-Methylenetetrahydrofolate <=> Dihydrofolate + dTMP (R02101, EC 2.1.1.45). Catalysed by thymidylate synthase: thyA (APP7_0115).
- Dihydrofolate <=> Tetrahydrofolate. Tetrahydrofolate + NAD+ <=> Dihydrofolate + NADH + H+ (R00936, EC 1.5.1.3). Catalysed by dihydrofolate reductase: folA (APP7_0942).
- Dihydrofolate <=> Tetrahydrofolate. Tetrahydrofolate + NADP+ <=> Dihydrofolate + NADPH + H+ (R00939, EC 1.5.1.3). Catalysed by dihydrofolate reductase: folA.
- 5,10-Methylenetetrahydrofolate => 5-Methyltetrahydrofolate. 5-Methyltetrahydrofolate + NAD+ <=> 5,10-Methylenetetrahydrofolate + NADH + H+ (R07168, EC 1.5.1.54). Catalysed by methylenetetrahydrofolate reductase (NADH): metF (APP7_0912).
- Folinic acid => 5,10-Methenyltetrahydrofolate. ATP + Folinic acid + H+ <=> ADP + Orthophosphate + 5,10-Methenyltetrahydrofolate (R02301, EC 6.3.3.2). Catalysed by 5-formyltetrahydrofolate cyclo-ligase: APP7_0109.
- 10-Formyltetrahydrofolate <=> Tetrahydrofolate. 10-Formyltetrahydrofolate + 1-(5'-Phosphoribosyl)-5-amino-4-imidazolecarboxamide <=> Tetrahydrofolate + 1-(5'-Phosphoribosyl)-5-formamido-4-imidazolecarboxamide (R04560, EC 2.1.2.3). Catalysed by phosphoribosylaminoimidazolecarboxamide formyltransferase / IMP cyclohydrolase: purH (APP7_1011).
- Folate => Tetrahydrofolate. Tetrahydrofolate + 2 NAD+ <=> Folate + 2 NADH + 2 H+ (R00937, EC 1.5.1.3). Catalysed by dihydrofolate reductase: folA.
- Folate => Tetrahydrofolate. Tetrahydrofolate + 2 NADP+ <=> Folate + 2 NADPH + 2 H+ (R00940, EC 1.5.1.3). Catalysed by dihydrofolate reductase: folA.
- Folate <=> Dihydrofolate. Dihydrofolate + NAD+ <=> Folate + NADH + H+ (R02235, EC 1.5.1.3). Catalysed by dihydrofolate reductase: folA.
- Folate <=> Dihydrofolate. Dihydrofolate + NADP+ <=> Folate + NADPH + H+ (R02236, EC 1.5.1.3). Catalysed by dihydrofolate reductase: folA.

[Other genes on the map]
- lpdA (APP7_0832): dihydrolipoyl dehydrogenase [K00382; EC 1.8.1.4]

[Modules complete in this genome]
- Tetrahydrofolate biosynthesis, GTP => THF (M00126)
- C1-unit interconversion, prokaryotes (M00140)
